Transport in an organism or community that the file does not name (part 78 of 103)
Subsystem of pcSecKmarx (edkerk/pcSecYeastSpecies), a genome-scale metabolic model of an organism or community that the file does not name. It holds 21455 reactions and 269 genes.
The model file names no subsystems; reactions are grouped by the subsystem or pathway that their identifiers have in BiGG, VMH, KEGG or MetaCyc, so a group may be only a fragment of its pathway.

reaction | equation | compartment | EC | gene rule | PMID
symport: D-mannitol, H+ [e]<=>[c] | H+ [extracellular] + D-mannitol [extracellular] → H+ [cytoplasm] + D-mannitol [cytoplasm] | several | - | KLMA_70145 | -
symport: D-mannitol, H+ [e]<=>[c] | H+ [cytoplasm] + D-mannitol [cytoplasm] → H+ [extracellular] + D-mannitol [extracellular] | several | - | KLMA_50362 | -
symport: D-mannitol, H+ [e]<=>[c] | H+ [extracellular] + D-mannitol [extracellular] → H+ [cytoplasm] + D-mannitol [cytoplasm] | several | - | KLMA_80101 | -
symport: D-mannitol, H+ [e]<=>[c] | H+ [cytoplasm] + D-mannitol [cytoplasm] → H+ [extracellular] + D-mannitol [extracellular] | several | - | KLMA_20402 | -
symport: D-mannitol, H+ [e]<=>[c] | H+ [extracellular] + D-mannitol [extracellular] → H+ [cytoplasm] + D-mannitol [cytoplasm] | several | - | KLMA_10546 | -
symport: D-mannitol, H+ [e]<=>[c] | H+ [cytoplasm] + D-mannitol [cytoplasm] → H+ [extracellular] + D-mannitol [extracellular] | several | - | KLMA_20580 | -
symport: D-mannitol, H+ [e]<=>[c] | H+ [extracellular] + D-mannitol [extracellular] → H+ [cytoplasm] + D-mannitol [cytoplasm] | several | - | KLMA_10547 | -
symport: D-mannitol, H+ [e]<=>[c] | H+ [cytoplasm] + D-mannitol [cytoplasm] → H+ [extracellular] + D-mannitol [extracellular] | several | - | KLMA_70050 | -
symport: D-mannitol, H+ [e]<=>[c] | H+ [extracellular] + D-mannitol [extracellular] → H+ [cytoplasm] + D-mannitol [cytoplasm] | several | - | KLMA_50032 | -
symport: D-mannitol, H+ [e]<=>[c] | H+ [cytoplasm] + D-mannitol [cytoplasm] → H+ [extracellular] + D-mannitol [extracellular] | several | - | KLMA_20830 | -
symport: D-mannitol, H+ [e]<=>[c] | H+ [extracellular] + D-mannitol [extracellular] → H+ [cytoplasm] + D-mannitol [cytoplasm] | several | - | KLMA_80389 | -
symport: D-mannitol, H+ [e]<=>[c] | H+ [cytoplasm] + D-mannitol [cytoplasm] → H+ [extracellular] + D-mannitol [extracellular] | several | - | KLMA_30010 | -
symport: D-mannitol, H+ [e]<=>[c] | H+ [extracellular] + D-mannitol [extracellular] → H+ [cytoplasm] + D-mannitol [cytoplasm] | several | - | KLMA_70003 | -
symport: D-mannitol, H+ [e]<=>[c] | H+ [cytoplasm] + D-mannitol [cytoplasm] → H+ [extracellular] + D-mannitol [extracellular] | several | - | KLMA_30728 | -
symport: D-mannitol, H+ [e]<=>[c] | H+ [extracellular] + D-mannitol [extracellular] → H+ [cytoplasm] + D-mannitol [cytoplasm] | several | - | KLMA_80273 | -
symport: D-mannitol, H+ [e]<=>[c] | H+ [cytoplasm] + D-mannitol [cytoplasm] → H+ [extracellular] + D-mannitol [extracellular] | several | - | KLMA_80005 | -
symport: D-mannitol, H+ [e]<=>[c] | H+ [extracellular] + D-mannitol [extracellular] → H+ [cytoplasm] + D-mannitol [cytoplasm] | several | - | KLMA_50360 | -
symport: D-mannitol, H+ [e]<=>[c] | H+ [cytoplasm] + D-mannitol [cytoplasm] → H+ [extracellular] + D-mannitol [extracellular] | several | - | KLMA_20638 | -
symport: D-mannitol, H+ [e]<=>[c] | H+ [extracellular] + D-mannitol [extracellular] → H+ [cytoplasm] + D-mannitol [cytoplasm] | several | - | KLMA_50361 | -
symport: D-mannitol, H+ [e]<=>[c] | H+ [cytoplasm] + D-mannitol [cytoplasm] → H+ [extracellular] + D-mannitol [extracellular] | several | - | KLMA_50363 | -
antiport: D-mannitol vs H+ [e]<=>[c] | H+ [cytoplasm] + D-mannitol [extracellular] → D-mannitol [cytoplasm] + H+ [extracellular] | several | - | KLMA_30001 | -
symport: D-mannitol, H+ [e]<=>[c] | H+ [cytoplasm] + D-mannitol [cytoplasm] → H+ [extracellular] + D-mannitol [extracellular] | several | - | KLMA_10545 | -
antiport: D-mannitol vs H+ [e]<=>[c] | H+ [cytoplasm] + D-mannitol [extracellular] → D-mannitol [cytoplasm] + H+ [extracellular] | several | - | KLMA_50001 | -
symport: D-mannitol, H+ [e]<=>[c] | H+ [cytoplasm] + D-mannitol [cytoplasm] → H+ [extracellular] + D-mannitol [extracellular] | several | - | KLMA_50364 | -
antiport: D-mannitol vs H+ [e]<=>[c] | H+ [cytoplasm] + D-mannitol [extracellular] → D-mannitol [cytoplasm] + H+ [extracellular] | several | - | KLMA_50327 | -
symport: D-mannitol, H+ [e]<=>[c] | H+ [cytoplasm] + D-mannitol [cytoplasm] → H+ [extracellular] + D-mannitol [extracellular] | several | - | KLMA_60507 | -
antiport: D-mannitol vs H+ [e]<=>[c] | H+ [cytoplasm] + D-mannitol [extracellular] → D-mannitol [cytoplasm] + H+ [extracellular] | several | - | KLMA_60558 | -
symport: D-mannitol, H+ [e]<=>[c] | H+ [cytoplasm] + D-mannitol [cytoplasm] → H+ [extracellular] + D-mannitol [extracellular] | several | - | KLMA_30607 | -
antiport: D-mannitol vs H+ [e]<=>[c] | H+ [cytoplasm] + D-mannitol [extracellular] → D-mannitol [cytoplasm] + H+ [extracellular] | several | - | KLMA_70001 | -
symport: D-mannitol, H+ [e]<=>[c] | H+ [cytoplasm] + D-mannitol [cytoplasm] → H+ [extracellular] + D-mannitol [extracellular] | several | - | KLMA_60180 | -
antiport: D-mannitol vs H+ [e]<=>[c] | H+ [cytoplasm] + D-mannitol [extracellular] → D-mannitol [cytoplasm] + H+ [extracellular] | several | - | KLMA_50233 | -
symport: D-mannitol, H+ [e]<=>[c] | H+ [cytoplasm] + D-mannitol [cytoplasm] → H+ [extracellular] + D-mannitol [extracellular] | several | - | KLMA_70145 | -
antiport: D-mannitol vs H+ [e]<=>[c] | H+ [cytoplasm] + D-mannitol [extracellular] → D-mannitol [cytoplasm] + H+ [extracellular] | several | - | KLMA_30276 | -
symport: D-mannitol, H+ [e]<=>[c] | H+ [cytoplasm] + D-mannitol [cytoplasm] → H+ [extracellular] + D-mannitol [extracellular] | several | - | KLMA_80101 | -
antiport: D-mannitol vs H+ [e]<=>[c] | H+ [cytoplasm] + D-mannitol [extracellular] → D-mannitol [cytoplasm] + H+ [extracellular] | several | - | KLMA_40096 | -
symport: D-mannitol, H+ [e]<=>[c] | H+ [cytoplasm] + D-mannitol [cytoplasm] → H+ [extracellular] + D-mannitol [extracellular] | several | - | KLMA_10546 | -
antiport: D-mannitol vs H+ [e]<=>[c] | H+ [cytoplasm] + D-mannitol [extracellular] → D-mannitol [cytoplasm] + H+ [extracellular] | several | - | KLMA_20544 | -
symport: D-mannitol, H+ [e]<=>[c] | H+ [cytoplasm] + D-mannitol [cytoplasm] → H+ [extracellular] + D-mannitol [extracellular] | several | - | KLMA_10547 | -
antiport: D-mannitol vs H+ [e]<=>[c] | H+ [cytoplasm] + D-mannitol [extracellular] → D-mannitol [cytoplasm] + H+ [extracellular] | several | - | KLMA_20151 | -
symport: D-mannitol, H+ [e]<=>[c] | H+ [cytoplasm] + D-mannitol [cytoplasm] → H+ [extracellular] + D-mannitol [extracellular] | several | - | KLMA_50032 | -
antiport: D-mannitol vs H+ [e]<=>[c] | H+ [cytoplasm] + D-mannitol [extracellular] → D-mannitol [cytoplasm] + H+ [extracellular] | several | - | KLMA_80174 | -
symport: D-mannitol, H+ [e]<=>[c] | H+ [cytoplasm] + D-mannitol [cytoplasm] → H+ [extracellular] + D-mannitol [extracellular] | several | - | KLMA_80389 | -
antiport: D-mannitol vs H+ [e]<=>[c] | H+ [cytoplasm] + D-mannitol [extracellular] → D-mannitol [cytoplasm] + H+ [extracellular] | several | - | KLMA_40084 | -
symport: D-mannitol, H+ [e]<=>[c] | H+ [cytoplasm] + D-mannitol [cytoplasm] → H+ [extracellular] + D-mannitol [extracellular] | several | - | KLMA_70003 | -
antiport: D-mannitol vs H+ [e]<=>[c] | H+ [cytoplasm] + D-mannitol [extracellular] → D-mannitol [cytoplasm] + H+ [extracellular] | several | - | KLMA_50139 | -
symport: D-mannitol, H+ [e]<=>[c] | H+ [cytoplasm] + D-mannitol [cytoplasm] → H+ [extracellular] + D-mannitol [extracellular] | several | - | KLMA_80273 | -
antiport: D-mannitol vs H+ [e]<=>[c] | H+ [cytoplasm] + D-mannitol [extracellular] → D-mannitol [cytoplasm] + H+ [extracellular] | several | - | KLMA_10519 | -
symport: D-mannitol, H+ [e]<=>[c] | H+ [cytoplasm] + D-mannitol [cytoplasm] → H+ [extracellular] + D-mannitol [extracellular] | several | - | KLMA_50360 | -
antiport: D-mannitol vs H+ [e]<=>[c] | H+ [cytoplasm] + D-mannitol [extracellular] → D-mannitol [cytoplasm] + H+ [extracellular] | several | - | KLMA_10008 | -
symport: D-mannitol, H+ [e]<=>[c] | H+ [cytoplasm] + D-mannitol [cytoplasm] → H+ [extracellular] + D-mannitol [extracellular] | several | - | KLMA_50361 | -
antiport: D-mannitol vs H+ [e]<=>[c] | H+ [cytoplasm] + D-mannitol [extracellular] → D-mannitol [cytoplasm] + H+ [extracellular] | several | - | KLMA_10010 | -
antiport: D-mannitol vs H+ [e]<=>[c] | D-mannitol [cytoplasm] + H+ [extracellular] → H+ [cytoplasm] + D-mannitol [extracellular] | several | - | KLMA_30001 | -
antiport: D-mannitol vs H+ [e]<=>[c] | H+ [cytoplasm] + D-mannitol [extracellular] → D-mannitol [cytoplasm] + H+ [extracellular] | several | - | KLMA_40087 | -
antiport: D-mannitol vs H+ [e]<=>[c] | D-mannitol [cytoplasm] + H+ [extracellular] → H+ [cytoplasm] + D-mannitol [extracellular] | several | - | KLMA_50001 | -
antiport: D-mannitol vs H+ [e]<=>[c] | H+ [cytoplasm] + D-mannitol [extracellular] → D-mannitol [cytoplasm] + H+ [extracellular] | several | - | KLMA_10789 | -
antiport: D-mannitol vs H+ [e]<=>[c] | D-mannitol [cytoplasm] + H+ [extracellular] → H+ [cytoplasm] + D-mannitol [extracellular] | several | - | KLMA_50327 | -
antiport: D-mannitol vs H+ [e]<=>[c] | H+ [cytoplasm] + D-mannitol [extracellular] → D-mannitol [cytoplasm] + H+ [extracellular] | several | - | KLMA_40627 | -
antiport: D-mannitol vs H+ [e]<=>[c] | D-mannitol [cytoplasm] + H+ [extracellular] → H+ [cytoplasm] + D-mannitol [extracellular] | several | - | KLMA_60558 | -
antiport: D-mannitol vs H+ [e]<=>[c] | H+ [cytoplasm] + D-mannitol [extracellular] → D-mannitol [cytoplasm] + H+ [extracellular] | several | - | KLMA_80071 | -
antiport: D-mannitol vs H+ [e]<=>[c] | D-mannitol [cytoplasm] + H+ [extracellular] → H+ [cytoplasm] + D-mannitol [extracellular] | several | - | KLMA_70001 | -
antiport: D-mannitol vs H+ [e]<=>[c] | H+ [cytoplasm] + D-mannitol [extracellular] → D-mannitol [cytoplasm] + H+ [extracellular] | several | - | KLMA_10009 | -
antiport: D-mannitol vs H+ [e]<=>[c] | D-mannitol [cytoplasm] + H+ [extracellular] → H+ [cytoplasm] + D-mannitol [extracellular] | several | - | KLMA_50233 | -
antiport: D-mannitol vs H+ [e]<=>[c] | D-mannitol [cytoplasm] + H+ [extracellular] → H+ [cytoplasm] + D-mannitol [extracellular] | several | - | KLMA_30276 | -
antiport: D-mannitol vs H+ [e]<=>[c] | D-mannitol [cytoplasm] + H+ [extracellular] → H+ [cytoplasm] + D-mannitol [extracellular] | several | - | KLMA_40096 | -
antiport: D-mannitol vs H+ [e]<=>[c] | D-mannitol [cytoplasm] + H+ [extracellular] → H+ [cytoplasm] + D-mannitol [extracellular] | several | - | KLMA_20544 | -
antiport: D-mannitol vs H+ [e]<=>[c] | D-mannitol [cytoplasm] + H+ [extracellular] → H+ [cytoplasm] + D-mannitol [extracellular] | several | - | KLMA_20151 | -
antiport: D-mannitol vs H+ [e]<=>[c] | D-mannitol [cytoplasm] + H+ [extracellular] → H+ [cytoplasm] + D-mannitol [extracellular] | several | - | KLMA_80174 | -
antiport: D-mannitol vs H+ [e]<=>[c] | D-mannitol [cytoplasm] + H+ [extracellular] → H+ [cytoplasm] + D-mannitol [extracellular] | several | - | KLMA_40084 | -
antiport: D-mannitol vs H+ [e]<=>[c] | D-mannitol [cytoplasm] + H+ [extracellular] → H+ [cytoplasm] + D-mannitol [extracellular] | several | - | KLMA_50139 | -
antiport: D-mannitol vs H+ [e]<=>[c] | D-mannitol [cytoplasm] + H+ [extracellular] → H+ [cytoplasm] + D-mannitol [extracellular] | several | - | KLMA_10519 | -
antiport: D-mannitol vs H+ [e]<=>[c] | D-mannitol [cytoplasm] + H+ [extracellular] → H+ [cytoplasm] + D-mannitol [extracellular] | several | - | KLMA_10008 | -
antiport: D-mannitol vs H+ [e]<=>[c] | D-mannitol [cytoplasm] + H+ [extracellular] → H+ [cytoplasm] + D-mannitol [extracellular] | several | - | KLMA_10010 | -
antiport: D-mannitol vs H+ [e]<=>[c] | D-mannitol [cytoplasm] + H+ [extracellular] → H+ [cytoplasm] + D-mannitol [extracellular] | several | - | KLMA_40087 | -
antiport: D-mannitol vs H+ [e]<=>[c] | D-mannitol [cytoplasm] + H+ [extracellular] → H+ [cytoplasm] + D-mannitol [extracellular] | several | - | KLMA_10789 | -
antiport: D-mannitol vs H+ [e]<=>[c] | D-mannitol [cytoplasm] + H+ [extracellular] → H+ [cytoplasm] + D-mannitol [extracellular] | several | - | KLMA_40627 | -
antiport: D-mannitol vs H+ [e]<=>[c] | D-mannitol [cytoplasm] + H+ [extracellular] → H+ [cytoplasm] + D-mannitol [extracellular] | several | - | KLMA_80071 | -
antiport: D-mannitol vs H+ [e]<=>[c] | D-mannitol [cytoplasm] + H+ [extracellular] → H+ [cytoplasm] + D-mannitol [extracellular] | several | - | KLMA_10009 | -
active diffusion: decanoate [c]=>[e] | ATP [cytoplasm] + H2O [cytoplasm] + decanoate [cytoplasm] → H+ [cytoplasm] + ADP [cytoplasm] + phosphate [cytoplasm] + decanoate [extracellular] | several | - | KLMA_80322 | -
active diffusion: decanoate [e]=>[c] | H2O [extracellular] + decanoate [extracellular] + ATP [extracellular] → decanoate [cytoplasm] + H+ [extracellular] + phosphate [extracellular] + ADP [extracellular] | several | - | KLMA_80322 | -
active diffusion: decanoate [c]=>[e] | ATP [cytoplasm] + H2O [cytoplasm] + decanoate [cytoplasm] → H+ [cytoplasm] + ADP [cytoplasm] + phosphate [cytoplasm] + decanoate [extracellular] | several | - | KLMA_10811 | -
active diffusion: decanoate [e]=>[c] | H2O [extracellular] + decanoate [extracellular] + ATP [extracellular] → decanoate [cytoplasm] + H+ [extracellular] + phosphate [extracellular] + ADP [extracellular] | several | - | KLMA_10811 | -
active diffusion: decanoate [c]=>[e] | ATP [cytoplasm] + H2O [cytoplasm] + decanoate [cytoplasm] → H+ [cytoplasm] + ADP [cytoplasm] + phosphate [cytoplasm] + decanoate [extracellular] | several | - | KLMA_20093 | -
active diffusion: decanoate [e]=>[c] | H2O [extracellular] + decanoate [extracellular] + ATP [extracellular] → decanoate [cytoplasm] + H+ [extracellular] + phosphate [extracellular] + ADP [extracellular] | several | - | KLMA_20093 | -
active diffusion: decanoate [c]=>[e] | ATP [cytoplasm] + H2O [cytoplasm] + decanoate [cytoplasm] → H+ [cytoplasm] + ADP [cytoplasm] + phosphate [cytoplasm] + decanoate [extracellular] | several | - | KLMA_50087 | -
active diffusion: decanoate [e]=>[c] | H2O [extracellular] + decanoate [extracellular] + ATP [extracellular] → decanoate [cytoplasm] + H+ [extracellular] + phosphate [extracellular] + ADP [extracellular] | several | - | KLMA_50087 | -
active diffusion: decanoate [c]=>[e] | ATP [cytoplasm] + H2O [cytoplasm] + decanoate [cytoplasm] → H+ [cytoplasm] + ADP [cytoplasm] + phosphate [cytoplasm] + decanoate [extracellular] | several | - | KLMA_10353 | -
active diffusion: decanoate [e]=>[c] | H2O [extracellular] + decanoate [extracellular] + ATP [extracellular] → decanoate [cytoplasm] + H+ [extracellular] + phosphate [extracellular] + ADP [extracellular] | several | - | KLMA_10353 | -
active diffusion: decanoate [c]=>[e] | ATP [cytoplasm] + H2O [cytoplasm] + decanoate [cytoplasm] → H+ [cytoplasm] + ADP [cytoplasm] + phosphate [cytoplasm] + decanoate [extracellular] | several | - | KLMA_60294 | -
active diffusion: decanoate [e]=>[c] | H2O [extracellular] + decanoate [extracellular] + ATP [extracellular] → decanoate [cytoplasm] + H+ [extracellular] + phosphate [extracellular] + ADP [extracellular] | several | - | KLMA_60294 | -
active diffusion: decanoate [c]=>[e] | ATP [cytoplasm] + H2O [cytoplasm] + decanoate [cytoplasm] → H+ [cytoplasm] + ADP [cytoplasm] + phosphate [cytoplasm] + decanoate [extracellular] | several | - | KLMA_50195 | -
active diffusion: decanoate [e]=>[c] | H2O [extracellular] + decanoate [extracellular] + ATP [extracellular] → decanoate [cytoplasm] + H+ [extracellular] + phosphate [extracellular] + ADP [extracellular] | several | - | KLMA_50195 | -
active diffusion: decanoate [c]=>[e] | ATP [cytoplasm] + H2O [cytoplasm] + decanoate [cytoplasm] → H+ [cytoplasm] + ADP [cytoplasm] + phosphate [cytoplasm] + decanoate [extracellular] | several | - | KLMA_20731 | -
active diffusion: decanoate [e]=>[c] | H2O [extracellular] + decanoate [extracellular] + ATP [extracellular] → decanoate [cytoplasm] + H+ [extracellular] + phosphate [extracellular] + ADP [extracellular] | several | - | KLMA_20731 | -
active diffusion: decanoate [c]=>[e] | ATP [cytoplasm] + H2O [cytoplasm] + decanoate [cytoplasm] → H+ [cytoplasm] + ADP [cytoplasm] + phosphate [cytoplasm] + decanoate [extracellular] | several | - | KLMA_70202 | -
active diffusion: decanoate [e]=>[c] | H2O [extracellular] + decanoate [extracellular] + ATP [extracellular] → decanoate [cytoplasm] + H+ [extracellular] + phosphate [extracellular] + ADP [extracellular] | several | - | KLMA_70202 | -
active diffusion: decanoate [c]=>[e] | ATP [cytoplasm] + H2O [cytoplasm] + decanoate [cytoplasm] → H+ [cytoplasm] + ADP [cytoplasm] + phosphate [cytoplasm] + decanoate [extracellular] | several | - | KLMA_40309 | -
active diffusion: decanoate [e]=>[c] | H2O [extracellular] + decanoate [extracellular] + ATP [extracellular] → decanoate [cytoplasm] + H+ [extracellular] + phosphate [extracellular] + ADP [extracellular] | several | - | KLMA_40309 | -
active diffusion: decanoate [c]=>[e] | ATP [cytoplasm] + H2O [cytoplasm] + decanoate [cytoplasm] → H+ [cytoplasm] + ADP [cytoplasm] + phosphate [cytoplasm] + decanoate [extracellular] | several | - | KLMA_40459 | -
active diffusion: decanoate [e]=>[c] | H2O [extracellular] + decanoate [extracellular] + ATP [extracellular] → decanoate [cytoplasm] + H+ [extracellular] + phosphate [extracellular] + ADP [extracellular] | several | - | KLMA_40459 | -
active diffusion: decanoate [c]=>[e] | ATP [cytoplasm] + H2O [cytoplasm] + decanoate [cytoplasm] → H+ [cytoplasm] + ADP [cytoplasm] + phosphate [cytoplasm] + decanoate [extracellular] | several | - | KLMA_30456 | -
active diffusion: decanoate [e]=>[c] | H2O [extracellular] + decanoate [extracellular] + ATP [extracellular] → decanoate [cytoplasm] + H+ [extracellular] + phosphate [extracellular] + ADP [extracellular] | several | - | KLMA_30456 | -
active diffusion: decanoate [c]=>[e] | ATP [cytoplasm] + H2O [cytoplasm] + decanoate [cytoplasm] → H+ [cytoplasm] + ADP [cytoplasm] + phosphate [cytoplasm] + decanoate [extracellular] | several | - | KLMA_40511 | -
active diffusion: decanoate [e]=>[c] | H2O [extracellular] + decanoate [extracellular] + ATP [extracellular] → decanoate [cytoplasm] + H+ [extracellular] + phosphate [extracellular] + ADP [extracellular] | several | - | KLMA_40511 | -
active diffusion: decanoate [c]=>[e] | ATP [cytoplasm] + H2O [cytoplasm] + decanoate [cytoplasm] → H+ [cytoplasm] + ADP [cytoplasm] + phosphate [cytoplasm] + decanoate [extracellular] | several | - | KLMA_60198 | -
active diffusion: decanoate [e]=>[c] | H2O [extracellular] + decanoate [extracellular] + ATP [extracellular] → decanoate [cytoplasm] + H+ [extracellular] + phosphate [extracellular] + ADP [extracellular] | several | - | KLMA_60198 | -
active diffusion: decanoate [c]=>[e] | ATP [cytoplasm] + H2O [cytoplasm] + decanoate [cytoplasm] → H+ [cytoplasm] + ADP [cytoplasm] + phosphate [cytoplasm] + decanoate [extracellular] | several | - | KLMA_70295 | -
active diffusion: decanoate [e]=>[c] | H2O [extracellular] + decanoate [extracellular] + ATP [extracellular] → decanoate [cytoplasm] + H+ [extracellular] + phosphate [extracellular] + ADP [extracellular] | several | - | KLMA_70295 | -
active diffusion: decanoate [c]=>[e] | ATP [cytoplasm] + H2O [cytoplasm] + decanoate [cytoplasm] → H+ [cytoplasm] + ADP [cytoplasm] + phosphate [cytoplasm] + decanoate [extracellular] | several | - | KLMA_20626 | -
active diffusion: decanoate [e]=>[c] | H2O [extracellular] + decanoate [extracellular] + ATP [extracellular] → decanoate [cytoplasm] + H+ [extracellular] + phosphate [extracellular] + ADP [extracellular] | several | - | KLMA_20626 | -
active diffusion: decanoate [c]=>[e] | ATP [cytoplasm] + H2O [cytoplasm] + decanoate [cytoplasm] → H+ [cytoplasm] + ADP [cytoplasm] + phosphate [cytoplasm] + decanoate [extracellular] | several | - | KLMA_80337 | -
active diffusion: decanoate [e]=>[c] | H2O [extracellular] + decanoate [extracellular] + ATP [extracellular] → decanoate [cytoplasm] + H+ [extracellular] + phosphate [extracellular] + ADP [extracellular] | several | - | KLMA_80337 | -
active diffusion: decanoate [c]=>[e] | ATP [cytoplasm] + H2O [cytoplasm] + decanoate [cytoplasm] → H+ [cytoplasm] + ADP [cytoplasm] + phosphate [cytoplasm] + decanoate [extracellular] | several | - | KLMA_50550 | -
active diffusion: decanoate [e]=>[c] | H2O [extracellular] + decanoate [extracellular] + ATP [extracellular] → decanoate [cytoplasm] + H+ [extracellular] + phosphate [extracellular] + ADP [extracellular] | several | - | KLMA_50550 | -
active diffusion: decanoate [c]=>[e] | ATP [cytoplasm] + H2O [cytoplasm] + decanoate [cytoplasm] → H+ [cytoplasm] + ADP [cytoplasm] + phosphate [cytoplasm] + decanoate [extracellular] | several | - | KLMA_20424 | -
active diffusion: decanoate [e]=>[c] | H2O [extracellular] + decanoate [extracellular] + ATP [extracellular] → decanoate [cytoplasm] + H+ [extracellular] + phosphate [extracellular] + ADP [extracellular] | several | - | KLMA_20424 | -
active diffusion: decanoate [c]=>[m] | H2O [mitochondrion] + ATP [mitochondrion] + decanoate [cytoplasm] → H+ [mitochondrion] + ADP [mitochondrion] + phosphate [mitochondrion] + decanoate [mitochondrion] | several | - | KLMA_10257 | -
active diffusion: decanoate [m]=>[c] | H2O [mitochondrion] + ATP [mitochondrion] + decanoate [mitochondrion] → H+ [mitochondrion] + ADP [mitochondrion] + phosphate [mitochondrion] + decanoate [cytoplasm] | several | - | KLMA_80322 | -
active diffusion: decanoate [c]=>[m] | H2O [mitochondrion] + ATP [mitochondrion] + decanoate [cytoplasm] → H+ [mitochondrion] + ADP [mitochondrion] + phosphate [mitochondrion] + decanoate [mitochondrion] | several | - | KLMA_70251 | -
active diffusion: decanoate [m]=>[c] | H2O [mitochondrion] + ATP [mitochondrion] + decanoate [mitochondrion] → H+ [mitochondrion] + ADP [mitochondrion] + phosphate [mitochondrion] + decanoate [cytoplasm] | several | - | KLMA_10811 | -
active diffusion: decanoate [c]=>[m] | H2O [mitochondrion] + ATP [mitochondrion] + decanoate [cytoplasm] → H+ [mitochondrion] + ADP [mitochondrion] + phosphate [mitochondrion] + decanoate [mitochondrion] | several | - | KLMA_40573 | -
active diffusion: decanoate [m]=>[c] | H2O [mitochondrion] + ATP [mitochondrion] + decanoate [mitochondrion] → H+ [mitochondrion] + ADP [mitochondrion] + phosphate [mitochondrion] + decanoate [cytoplasm] | several | - | KLMA_20093 | -
diffusion: decanoate [c]=>[e] | decanoate [cytoplasm] → decanoate [extracellular] | several | - | KLMA_50482 | -
active diffusion: decanoate [e]=>[c] | ATP [cytoplasm] + H2O [cytoplasm] + decanoate [extracellular] → H+ [cytoplasm] + ADP [cytoplasm] + phosphate [cytoplasm] + decanoate [cytoplasm] | several | - | KLMA_10257 | -
diffusion: decanoate [c]=>[e] | decanoate [cytoplasm] → decanoate [extracellular] | several | - | KLMA_40569 | -
active diffusion: decanoate [e]=>[c] | ATP [cytoplasm] + H2O [cytoplasm] + decanoate [extracellular] → H+ [cytoplasm] + ADP [cytoplasm] + phosphate [cytoplasm] + decanoate [cytoplasm] | several | - | KLMA_70251 | -
diffusion: decanoate [c]=>[e] | decanoate [cytoplasm] → decanoate [extracellular] | several | - | KLMA_30224 | -
active diffusion: decanoate [e]=>[c] | ATP [cytoplasm] + H2O [cytoplasm] + decanoate [extracellular] → H+ [cytoplasm] + ADP [cytoplasm] + phosphate [cytoplasm] + decanoate [cytoplasm] | several | - | KLMA_40573 | -
diffusion: decanoate [c]=>[e] | decanoate [cytoplasm] → decanoate [extracellular] | several | - | KLMA_50469 | -
diffusion: decanoate [c]=>[e] | decanoate [extracellular] → decanoate [cytoplasm] | several | - | KLMA_50482 | -
diffusion: decanoate [c]=>[e] | decanoate [cytoplasm] → decanoate [extracellular] | several | - | KLMA_20433 | -
diffusion: decanoate [c]=>[e] | decanoate [extracellular] → decanoate [cytoplasm] | several | - | KLMA_40569 | -
diffusion: decanoate [c]=>[m] | decanoate [cytoplasm] → decanoate [mitochondrion] | several | - | KLMA_60104 | -
active diffusion: decanoate [m]=>[c] | H2O [mitochondrion] + ATP [mitochondrion] + decanoate [mitochondrion] → H+ [mitochondrion] + ADP [mitochondrion] + phosphate [mitochondrion] + decanoate [cytoplasm] | several | - | KLMA_50087 | -
diffusion: decanoate [m]<=>[c] | decanoate [cytoplasm] → decanoate [mitochondrion] | several | - | KLMA_50482 | -
active diffusion: decanoate [m]=>[c] | H2O [mitochondrion] + ATP [mitochondrion] + decanoate [mitochondrion] → H+ [mitochondrion] + ADP [mitochondrion] + phosphate [mitochondrion] + decanoate [cytoplasm] | several | - | KLMA_10353 | -
active diffusion: decanoate [m]=>[c] | H2O [mitochondrion] + ATP [mitochondrion] + decanoate [mitochondrion] → H+ [mitochondrion] + ADP [mitochondrion] + phosphate [mitochondrion] + decanoate [cytoplasm] | several | - | KLMA_60294 | -
active diffusion: decanoate [m]=>[c] | H2O [mitochondrion] + ATP [mitochondrion] + decanoate [mitochondrion] → H+ [mitochondrion] + ADP [mitochondrion] + phosphate [mitochondrion] + decanoate [cytoplasm] | several | - | KLMA_50195 | -
active diffusion: decanoate [m]=>[c] | H2O [mitochondrion] + ATP [mitochondrion] + decanoate [mitochondrion] → H+ [mitochondrion] + ADP [mitochondrion] + phosphate [mitochondrion] + decanoate [cytoplasm] | several | - | KLMA_20731 | -
active diffusion: decanoate [m]=>[c] | H2O [mitochondrion] + ATP [mitochondrion] + decanoate [mitochondrion] → H+ [mitochondrion] + ADP [mitochondrion] + phosphate [mitochondrion] + decanoate [cytoplasm] | several | - | KLMA_70202 | -
active diffusion: decanoate [m]=>[c] | H2O [mitochondrion] + ATP [mitochondrion] + decanoate [mitochondrion] → H+ [mitochondrion] + ADP [mitochondrion] + phosphate [mitochondrion] + decanoate [cytoplasm] | several | - | KLMA_40309 | -
active diffusion: decanoate [m]=>[c] | H2O [mitochondrion] + ATP [mitochondrion] + decanoate [mitochondrion] → H+ [mitochondrion] + ADP [mitochondrion] + phosphate [mitochondrion] + decanoate [cytoplasm] | several | - | KLMA_40459 | -
active diffusion: decanoate [m]=>[c] | H2O [mitochondrion] + ATP [mitochondrion] + decanoate [mitochondrion] → H+ [mitochondrion] + ADP [mitochondrion] + phosphate [mitochondrion] + decanoate [cytoplasm] | several | - | KLMA_30456 | -
active diffusion: decanoate [m]=>[c] | H2O [mitochondrion] + ATP [mitochondrion] + decanoate [mitochondrion] → H+ [mitochondrion] + ADP [mitochondrion] + phosphate [mitochondrion] + decanoate [cytoplasm] | several | - | KLMA_40511 | -
active diffusion: decanoate [m]=>[c] | H2O [mitochondrion] + ATP [mitochondrion] + decanoate [mitochondrion] → H+ [mitochondrion] + ADP [mitochondrion] + phosphate [mitochondrion] + decanoate [cytoplasm] | several | - | KLMA_60198 | -
active diffusion: decanoate [m]=>[c] | H2O [mitochondrion] + ATP [mitochondrion] + decanoate [mitochondrion] → H+ [mitochondrion] + ADP [mitochondrion] + phosphate [mitochondrion] + decanoate [cytoplasm] | several | - | KLMA_70295 | -
active diffusion: decanoate [m]=>[c] | H2O [mitochondrion] + ATP [mitochondrion] + decanoate [mitochondrion] → H+ [mitochondrion] + ADP [mitochondrion] + phosphate [mitochondrion] + decanoate [cytoplasm] | several | - | KLMA_20626 | -
active diffusion: decanoate [m]=>[c] | H2O [mitochondrion] + ATP [mitochondrion] + decanoate [mitochondrion] → H+ [mitochondrion] + ADP [mitochondrion] + phosphate [mitochondrion] + decanoate [cytoplasm] | several | - | KLMA_80337 | -
active diffusion: decanoate [m]=>[c] | H2O [mitochondrion] + ATP [mitochondrion] + decanoate [mitochondrion] → H+ [mitochondrion] + ADP [mitochondrion] + phosphate [mitochondrion] + decanoate [cytoplasm] | several | - | KLMA_50550 | -
active diffusion: decanoate [m]=>[c] | H2O [mitochondrion] + ATP [mitochondrion] + decanoate [mitochondrion] → H+ [mitochondrion] + ADP [mitochondrion] + phosphate [mitochondrion] + decanoate [cytoplasm] | several | - | KLMA_20424 | -
diffusion: decanoate [m]<=>[c] | decanoate [mitochondrion] → decanoate [cytoplasm] | several | - | KLMA_50482 | -
diffusion: decanoate [m]=>[c] | decanoate [mitochondrion] → decanoate [cytoplasm] | several | - | KLMA_20433 | -
diffusion: decanoate [c]=>[e] | decanoate [extracellular] → decanoate [cytoplasm] | several | - | KLMA_30224 | -
diffusion: decanoate [c]=>[e] | decanoate [extracellular] → decanoate [cytoplasm] | several | - | KLMA_50469 | -
active diffusion: episterol [c]=>[e] | ATP [cytoplasm] + H2O [cytoplasm] + episterol [cytoplasm] → H+ [cytoplasm] + ADP [cytoplasm] + phosphate [cytoplasm] + episterol [extracellular] | several | - | KLMA_20644 | -
active diffusion: episterol [e]=>[c] | ATP [cytoplasm] + H2O [cytoplasm] + episterol [extracellular] → H+ [cytoplasm] + ADP [cytoplasm] + phosphate [cytoplasm] + episterol [cytoplasm] | several | - | KLMA_10655 | -
active diffusion: episterol [c]=>[e] | ATP [cytoplasm] + H2O [cytoplasm] + episterol [cytoplasm] → H+ [cytoplasm] + ADP [cytoplasm] + phosphate [cytoplasm] + episterol [extracellular] | several | - | KLMA_50118 | -
active diffusion: episterol [e]=>[c] | ATP [cytoplasm] + H2O [cytoplasm] + episterol [extracellular] → H+ [cytoplasm] + ADP [cytoplasm] + phosphate [cytoplasm] + episterol [cytoplasm] | several | - | KLMA_40244 | -
active diffusion: episterol [c]=>[e] | ATP [cytoplasm] + H2O [cytoplasm] + episterol [cytoplasm] → H+ [cytoplasm] + ADP [cytoplasm] + phosphate [cytoplasm] + episterol [extracellular] | several | - | KLMA_70191 | -
active diffusion: episterol [e]=>[c] | ATP [cytoplasm] + H2O [cytoplasm] + episterol [extracellular] → H+ [cytoplasm] + ADP [cytoplasm] + phosphate [cytoplasm] + episterol [cytoplasm] | several | - | KLMA_40245 | -
active diffusion: episterol [c]=>[e] | ATP [cytoplasm] + H2O [cytoplasm] + episterol [cytoplasm] → H+ [cytoplasm] + ADP [cytoplasm] + phosphate [cytoplasm] + episterol [extracellular] | several | - | KLMA_10710 | -
active diffusion: episterol [e]=>[c] | ATP [cytoplasm] + H2O [cytoplasm] + episterol [extracellular] → H+ [cytoplasm] + ADP [cytoplasm] + phosphate [cytoplasm] + episterol [cytoplasm] | several | - | KLMA_10653 | -
active diffusion: episterol [c]=>[e] | ATP [cytoplasm] + H2O [cytoplasm] + episterol [cytoplasm] → H+ [cytoplasm] + ADP [cytoplasm] + phosphate [cytoplasm] + episterol [extracellular] | several | - | KLMA_50290 | -
diffusion: episterol[c]<=>[r] | episterol [cytoplasm] ⇌ episterol[endoplasmic reticulum] | several | - | - | -
active diffusion: ergosta-5,7,22,24(28)-tetraen-3beta-ol [c]=>[e] | ATP [cytoplasm] + H2O [cytoplasm] + ergosta-5,7,22,24(28)-tetraen-3beta-ol [cytoplasm] → H+ [cytoplasm] + ADP [cytoplasm] + phosphate [cytoplasm] + ergosta-5,7,22,24(28)-tetraen-3beta-ol [extracellular] | several | - | KLMA_20644 | -
active diffusion: ergosta-5,7,22,24(28)-tetraen-3beta-ol [e]=>[c] | ATP [cytoplasm] + H2O [cytoplasm] + ergosta-5,7,22,24(28)-tetraen-3beta-ol [extracellular] → H+ [cytoplasm] + ADP [cytoplasm] + phosphate [cytoplasm] + ergosta-5,7,22,24(28)-tetraen-3beta-ol [cytoplasm] | several | - | KLMA_10655 | -
active diffusion: ergosta-5,7,22,24(28)-tetraen-3beta-ol [c]=>[e] | ATP [cytoplasm] + H2O [cytoplasm] + ergosta-5,7,22,24(28)-tetraen-3beta-ol [cytoplasm] → H+ [cytoplasm] + ADP [cytoplasm] + phosphate [cytoplasm] + ergosta-5,7,22,24(28)-tetraen-3beta-ol [extracellular] | several | - | KLMA_50118 | -
active diffusion: ergosta-5,7,22,24(28)-tetraen-3beta-ol [e]=>[c] | ATP [cytoplasm] + H2O [cytoplasm] + ergosta-5,7,22,24(28)-tetraen-3beta-ol [extracellular] → H+ [cytoplasm] + ADP [cytoplasm] + phosphate [cytoplasm] + ergosta-5,7,22,24(28)-tetraen-3beta-ol [cytoplasm] | several | - | KLMA_40244 | -
active diffusion: ergosta-5,7,22,24(28)-tetraen-3beta-ol [c]=>[e] | ATP [cytoplasm] + H2O [cytoplasm] + ergosta-5,7,22,24(28)-tetraen-3beta-ol [cytoplasm] → H+ [cytoplasm] + ADP [cytoplasm] + phosphate [cytoplasm] + ergosta-5,7,22,24(28)-tetraen-3beta-ol [extracellular] | several | - | KLMA_70191 | -
active diffusion: ergosta-5,7,22,24(28)-tetraen-3beta-ol [e]=>[c] | ATP [cytoplasm] + H2O [cytoplasm] + ergosta-5,7,22,24(28)-tetraen-3beta-ol [extracellular] → H+ [cytoplasm] + ADP [cytoplasm] + phosphate [cytoplasm] + ergosta-5,7,22,24(28)-tetraen-3beta-ol [cytoplasm] | several | - | KLMA_40245 | -
active diffusion: ergosta-5,7,22,24(28)-tetraen-3beta-ol [c]=>[e] | ATP [cytoplasm] + H2O [cytoplasm] + ergosta-5,7,22,24(28)-tetraen-3beta-ol [cytoplasm] → H+ [cytoplasm] + ADP [cytoplasm] + phosphate [cytoplasm] + ergosta-5,7,22,24(28)-tetraen-3beta-ol [extracellular] | several | - | KLMA_10710 | -
active diffusion: ergosta-5,7,22,24(28)-tetraen-3beta-ol [e]=>[c] | ATP [cytoplasm] + H2O [cytoplasm] + ergosta-5,7,22,24(28)-tetraen-3beta-ol [extracellular] → H+ [cytoplasm] + ADP [cytoplasm] + phosphate [cytoplasm] + ergosta-5,7,22,24(28)-tetraen-3beta-ol [cytoplasm] | several | - | KLMA_10653 | -
active diffusion: ergosta-5,7,22,24(28)-tetraen-3beta-ol [c]=>[e] | ATP [cytoplasm] + H2O [cytoplasm] + ergosta-5,7,22,24(28)-tetraen-3beta-ol [cytoplasm] → H+ [cytoplasm] + ADP [cytoplasm] + phosphate [cytoplasm] + ergosta-5,7,22,24(28)-tetraen-3beta-ol [extracellular] | several | - | KLMA_50290 | -
diffusion: ergosta-5,7,22,24(28)-tetraen-3beta-ol[c]<=>[r] | ergosta-5,7,22,24(28)-tetraen-3beta-ol [cytoplasm] ⇌ ergosta-5,7,22,24(28)-tetraen-3beta-ol[endoplasmic reticulum] | several | - | - | -
active diffusion: ergosterol [c]=>[e] | ATP [cytoplasm] + H2O [cytoplasm] + ergosterol [cytoplasm] → H+ [cytoplasm] + ADP [cytoplasm] + phosphate [cytoplasm] + ergosterol [extracellular] | several | - | KLMA_20644 | -
active diffusion: ergosterol [e]=>[c] | ATP [cytoplasm] + H2O [cytoplasm] + ergosterol [extracellular] → H+ [cytoplasm] + ADP [cytoplasm] + phosphate [cytoplasm] + ergosterol [cytoplasm] | several | - | KLMA_10655 | -
active diffusion: ergosterol [c]=>[e] | ATP [cytoplasm] + H2O [cytoplasm] + ergosterol [cytoplasm] → H+ [cytoplasm] + ADP [cytoplasm] + phosphate [cytoplasm] + ergosterol [extracellular] | several | - | KLMA_50118 | -
active diffusion: ergosterol [e]=>[c] | ATP [cytoplasm] + H2O [cytoplasm] + ergosterol [extracellular] → H+ [cytoplasm] + ADP [cytoplasm] + phosphate [cytoplasm] + ergosterol [cytoplasm] | several | - | KLMA_40244 | -
active diffusion: ergosterol [c]=>[e] | ATP [cytoplasm] + H2O [cytoplasm] + ergosterol [cytoplasm] → H+ [cytoplasm] + ADP [cytoplasm] + phosphate [cytoplasm] + ergosterol [extracellular] | several | - | KLMA_70191 | -
active diffusion: ergosterol [e]=>[c] | ATP [cytoplasm] + H2O [cytoplasm] + ergosterol [extracellular] → H+ [cytoplasm] + ADP [cytoplasm] + phosphate [cytoplasm] + ergosterol [cytoplasm] | several | - | KLMA_40245 | -
active diffusion: ergosterol [c]=>[e] | ATP [cytoplasm] + H2O [cytoplasm] + ergosterol [cytoplasm] → H+ [cytoplasm] + ADP [cytoplasm] + phosphate [cytoplasm] + ergosterol [extracellular] | several | - | KLMA_10710 | -
active diffusion: ergosterol [e]=>[c] | ATP [cytoplasm] + H2O [cytoplasm] + ergosterol [extracellular] → H+ [cytoplasm] + ADP [cytoplasm] + phosphate [cytoplasm] + ergosterol [cytoplasm] | several | - | KLMA_10653 | -
active diffusion: ergosterol [c]=>[e] | ATP [cytoplasm] + H2O [cytoplasm] + ergosterol [cytoplasm] → H+ [cytoplasm] + ADP [cytoplasm] + phosphate [cytoplasm] + ergosterol [extracellular] | several | - | KLMA_50290 | -
diffusion: ergosterol [e]<=>[c] | ergosterol [extracellular] → ergosterol [cytoplasm] | several | - | KLMA_50573 | -
diffusion: ergosterol [c]<=>[r] | ergosterol [cytoplasm] ⇌ ergosterol[endoplasmic reticulum] | several | - | - | -
diffusion: ergosterol [e]<=>[c] | ergosterol [cytoplasm] → ergosterol [extracellular] | several | - | KLMA_50573 | -
active diffusion: ethanol [c]=>[e] | ATP [cytoplasm] + H2O [cytoplasm] + ethanol [cytoplasm] → H+ [cytoplasm] + ADP [cytoplasm] + phosphate [cytoplasm] + ethanol [extracellular] | several | - | KLMA_20471 | -
active diffusion: ethanol [e]=>[c] | ATP [cytoplasm] + H2O [cytoplasm] + ethanol [extracellular] → H+ [cytoplasm] + ADP [cytoplasm] + ethanol [cytoplasm] + phosphate [cytoplasm] | several | - | KLMA_10655 | -
active diffusion: ethanol [c]=>[e] | ATP [cytoplasm] + H2O [cytoplasm] + ethanol [cytoplasm] → H+ [cytoplasm] + ADP [cytoplasm] + phosphate [cytoplasm] + ethanol [extracellular] | several | - | KLMA_10655 | -
active diffusion: ethanol [e]=>[c] | ATP [cytoplasm] + H2O [cytoplasm] + ethanol [extracellular] → H+ [cytoplasm] + ADP [cytoplasm] + ethanol [cytoplasm] + phosphate [cytoplasm] | several | - | KLMA_40244 | -
active diffusion: ethanol [c]=>[e] | ATP [cytoplasm] + H2O [cytoplasm] + ethanol [cytoplasm] → H+ [cytoplasm] + ADP [cytoplasm] + phosphate [cytoplasm] + ethanol [extracellular] | several | - | KLMA_40244 | -
active diffusion: ethanol [e]=>[c] | ATP [cytoplasm] + H2O [cytoplasm] + ethanol [extracellular] → H+ [cytoplasm] + ADP [cytoplasm] + ethanol [cytoplasm] + phosphate [cytoplasm] | several | - | KLMA_40245 | -
active diffusion: ethanol [c]=>[e] | ATP [cytoplasm] + H2O [cytoplasm] + ethanol [cytoplasm] → H+ [cytoplasm] + ADP [cytoplasm] + phosphate [cytoplasm] + ethanol [extracellular] | several | - | KLMA_40245 | -
active diffusion: ethanol [e]=>[c] | ATP [cytoplasm] + H2O [cytoplasm] + ethanol [extracellular] → H+ [cytoplasm] + ADP [cytoplasm] + ethanol [cytoplasm] + phosphate [cytoplasm] | several | - | KLMA_10653 | -
active diffusion: ethanol [c]=>[e] | ATP [cytoplasm] + H2O [cytoplasm] + ethanol [cytoplasm] → H+ [cytoplasm] + ADP [cytoplasm] + phosphate [cytoplasm] + ethanol [extracellular] | several | - | KLMA_10653 | -
antiport: ethanol vs H+ [e]<=>[c] | H+ [cytoplasm] + ethanol [extracellular] → ethanol [cytoplasm] + H+ [extracellular] | several | - | KLMA_30001 | -
antiport: ethanol vs H+ [e]<=>[c] | ethanol [cytoplasm] + H+ [extracellular] → H+ [cytoplasm] + ethanol [extracellular] | several | - | KLMA_30001 | -
antiport: ethanol vs H+ [e]<=>[c] | H+ [cytoplasm] + ethanol [extracellular] → ethanol [cytoplasm] + H+ [extracellular] | several | - | KLMA_50001 | -
antiport: ethanol vs H+ [e]<=>[c] | ethanol [cytoplasm] + H+ [extracellular] → H+ [cytoplasm] + ethanol [extracellular] | several | - | KLMA_50001 | -
antiport: ethanol vs H+ [e]<=>[c] | H+ [cytoplasm] + ethanol [extracellular] → ethanol [cytoplasm] + H+ [extracellular] | several | - | KLMA_50327 | -